One subsystem of filtered-Reactions.tbl (DriesClose/Validation-PaRMMoSaHN), a genome-scale metabolic model of an organism or community that the file does not name: 4 reactions and 2 genes.

- PRPP + Adenine -> H+ + AMP + PPi in the cytosol. AMP:diphosphate phospho-D-ribosyltransferase (EC 2.4.2.7), encoded by OCPOBL_10820.
- PRPP + Guanine -> H+ + PPi + GMP in the cytosol. GMP:diphosphate 5-phospho-alpha-D-ribosyltransferase (EC 2.4.2.22), encoded by OCPOBL_10820 or OCPOBL_27870.
- PRPP + 5-Amino-4-imidazolecarboxyamide -> H+ + PPi + AICAR in the cytosol. 1-(5'-Phosphoribosyl)-5-amino-4-imidazolecarboxamide:pyrophosphate phosphoribosyltransferase (EC 2.4.2.7), encoded by OCPOBL_10820.
- H+ + PPi + AICAR <-> PRPP + C04051 in the cytosol. adenine phosphoribosyltransferase (EC 2.4.2.7), encoded by OCPOBL_10820.

Subsystem: (aminomethyl)phosphonate degradation